Anthocyanin biosynthesis in Lactobacillus acetotolerans DSM 20749 = JCM 3825
Subsystem of Lactobacillus acetotolerans DSM 20749 = JCM 3825 (Tjmoutinho/Lactobacillus), a genome-scale metabolic model of Lactobacillus acetotolerans DSM 20749 = JCM 3825. It holds 6 reactions and 1 gene.
The model file names no subsystems; reactions are grouped by the subsystem or pathway that their identifiers have in BiGG, VMH, KEGG or MetaCyc, so a group may be only a fragment of its pathway.

1. hydroxycinnamoyl-CoA:anthocyanidin 3,5-diglucoside 5-O-glucoside-6'''-O-hydroxycinnamoyltransferase (rxn07670_c), EC 2.3.1.153
   4-Coumaroyl-CoA + Pelargonin ⇌ CoA + Pelargonidin 3-O-beta-D-glucoside 5-O-(6-coumaroyl-beta-D-glucoside)  (cytosol)
   Genes: 1423714_._3_._peg_._2410

2. hydroxycinnamoyl-CoA:anthocyanidin 3,5-diglucoside 5-O-glucoside-6'''-O-hydroxycinnamoyltransferase (rxn07721_c), EC 2.3.1.153
   Caffeoyl-CoA + Cyanin ⇌ CoA + Cyanidin 3-glucoside 5-caffeoylglucoside  (cytosol)
   Genes: 1423714_._3_._peg_._2410

3. hydroxycinnamoyl-CoA:anthocyanidin 3,5-diglucoside 5-O-glucoside-6'''-O-hydroxycinnamoyltransferase (rxn07734_c), EC 2.3.1.153
   Caffeoyl-CoA + Delphin ⇌ CoA + Delphinidin 3-glucoside 5-caffoyl-glucoside  (cytosol)
   Genes: 1423714_._3_._peg_._2410

4. hydroxycinnamoyl-CoA:anthocyanidin 3,5-diglucoside 5-O-glucoside-6'''-O-hydroxycinnamoyltransferase (rxn07673_c), EC 2.3.1.153
   4-Coumaroyl-CoA + Delphin ⇌ CoA + Delphinidin 3-O-beta-D-glucoside 5-O-(6-coumaroyl-beta-D-glucoside)  (cytosol)
   Genes: 1423714_._3_._peg_._2410

5. hydroxycinnamoyl-CoA:anthocyanidin 3,5-diglucoside 5-O-glucoside-6'''-O-hydroxycinnamoyltransferase (rxn07720_c), EC 2.3.1.153
   Caffeoyl-CoA + Pelargonin ⇌ CoA + Pelargonidin 3-glucoside 5-caffeoylglucoside  (cytosol)
   Genes: 1423714_._3_._peg_._2410

6. hydroxycinnamoyl-CoA:anthocyanidin 3,5-diglucoside 5-O-glucoside-6'''-O-hydroxycinnamoyltransferase (rxn07672_c), EC 2.3.1.153
   4-Coumaroyl-CoA + Cyanin ⇌ CoA + Cyanidin 3-O-beta-D-glucoside 5-O-(6-coumaroyl-beta-D-glucoside)  (cytosol)
   Genes: 1423714_._3_._peg_._2410